A KEGG organism pathway
Organism: Streptomyces sp. SAT1 (Prokaryotes > Bacteria > Actinomycetota > Streptomyces)
Projected from a reference pathway through KEGG orthologs, so not all of it need apply to this organism.

Reaction sequence 1
1. L-Methionine => S-Adenosyl-L-methionine. Orthophosphate + Diphosphate + S-Adenosyl-L-methionine <=> ATP + L-Methionine + H2O (R00177, EC 2.5.1.6). Catalysed by S-adenosylmethionine synthetase: A8713_05005.
2. S-Adenosyl-L-methionine => S-Adenosyl-L-homocysteine. S-Adenosyl-L-methionine + DNA cytosine <=> S-Adenosyl-L-homocysteine + 5-Methylcytosine in DNA (R04858, EC 2.1.1.37). Catalysed by DNA (cytosine-5)-methyltransferase 1: A8713_11485, A8713_11490, A8713_17235.
3. S-Adenosyl-L-homocysteine => L-Homocysteine. S-Adenosyl-L-homocysteine + H2O <=> Adenosine + L-Homocysteine (R00192, EC 3.13.2.1). Catalysed by adenosylhomocysteinase: A8713_09665, A8713_12220.
4. L-Serine + L-Homocysteine => L-Cystathionine. L-Serine + L-Homocysteine <=> L-Cystathionine + H2O (R01290, EC 4.2.1.22). Catalysed by cystathionine beta-synthase: A8713_12490.

Reaction sequence 2 (genes listed for only part of it)
1. Tetrahydrofolate <=> 5,10-Methylenetetrahydrofolate. 5,10-Methylenetetrahydrofolate + Glycine + H2O <=> Tetrahydrofolate + L-Serine (R00945, EC 2.1.2.1). Catalysed by glycine hydroxymethyltransferase: A8713_19390, A8713_21605, A8713_22135.
2. 5,10-Methylenetetrahydrofolate <=> 5,10-Methenyltetrahydrofolate. 5,10-Methylenetetrahydrofolate + NADP+ <=> 5,10-Methenyltetrahydrofolate + NADPH (R01220, EC 1.5.1.5). Catalysed by methylenetetrahydrofolate dehydrogenase (NADP+) / methenyltetrahydrofolate cyclohydrolase: A8713_19300, A8713_29565.
3. 5,10-Methenyltetrahydrofolate <=> 10-Formyltetrahydrofolate. 5,10-Methenyltetrahydrofolate + H2O <=> 10-Formyltetrahydrofolate + H+ (R01655, EC 3.5.4.9). Catalysed by methylenetetrahydrofolate dehydrogenase (NADP+) / methenyltetrahydrofolate cyclohydrolase: A8713_19300, A8713_29565.
4. 10-Formyltetrahydrofolate <=> Tetrahydrofolate. Reaction R00943. No gene is listed for this step.

Further reactions
L-Cystathionine => L-Cysteine. L-Cystathionine + H2O <=> L-Cysteine + Ammonia + 2-Oxobutanoate (R01001, EC 4.4.1.1). Catalysed by cystathionine gamma-lyase: A8713_15530.
Betaine aldehyde => Betaine. Betaine aldehyde + NAD+ + H2O <=> Betaine + NADH + 2 H+ (R02565, EC 1.2.1.8). Catalysed by betaine-aldehyde dehydrogenase: A8713_19340, A8713_23015, A8713_23170.
Betaine aldehyde => Betaine. Betaine aldehyde + NADP+ + H2O <=> Betaine + NADPH + 2 H+ (R02566, EC 1.2.1.8). Catalysed by betaine-aldehyde dehydrogenase: A8713_19340, A8713_23015, A8713_23170.
5-Methyltetrahydrofolate <=> Tetrahydrofolate. 5-Methyltetrahydrofolate + L-Homocysteine <=> Tetrahydrofolate + L-Methionine (R00946, EC 2.1.1.13). Catalysed by 5-methyltetrahydrofolate--homocysteine methyltransferase: A8713_05895.
Tetrahydrofolate <=> 5,10-Methylenetetrahydrofolate. [Protein]-S8-aminomethyldihydrolipoyllysine + Tetrahydrofolate <=> Dihydrolipoylprotein + 5,10-Methylenetetrahydrofolate + Ammonia (R04125, EC 2.1.2.10). Catalysed by glycine cleavage system T protein (aminomethyltransferase): A8713_22145.
5,10-Methylenetetrahydrofolate <=> Tetrahydrofolate. 5,10-Methylenetetrahydrofolate + dUMP + NADPH + H+ <=> Tetrahydrofolate + dTMP + NADP+ (R06613, EC 2.1.1.148). Catalysed by thymidylate synthase (FAD): A8713_23490.
5,10-Methylenetetrahydrofolate => 5-Methyltetrahydrofolate. 5-Methyltetrahydrofolate + NAD+ <=> 5,10-Methylenetetrahydrofolate + NADH + H+ (R07168, EC 1.5.1.54). Catalysed by methylenetetrahydrofolate reductase (NADH): A8713_07940.
5,10-Methenyltetrahydrofolate => Folinic acid. Folinic acid <=> 5,10-Methenyltetrahydrofolate + H2O (R02300, EC 2.1.2.10). Catalysed by glycine cleavage system T protein (aminomethyltransferase): A8713_22145.
Folinic acid => 5,10-Methenyltetrahydrofolate. ATP + Folinic acid + H+ <=> ADP + Orthophosphate + 5,10-Methenyltetrahydrofolate (R02301, EC 6.3.3.2). Catalysed by 5-formyltetrahydrofolate cyclo-ligase: A8713_10730, A8713_13030.
5,10-Methenyltetrahydrofolate => Tetrahydrofolate. 5'-Phosphoribosylglycinamide + 5,10-Methenyltetrahydrofolate + H2O <=> 5'-Phosphoribosyl-N-formylglycinamide + Tetrahydrofolate (R04326, EC 2.1.2.2). Catalysed by phosphoribosylglycinamide formyltransferase 1: A8713_19240.
10-Formyltetrahydrofolate => Tetrahydrofolate. 10-Formyltetrahydrofolate + H2O <=> Formate + Tetrahydrofolate (R00944, EC 3.5.1.10). Catalysed by formyltetrahydrofolate deformylase: A8713_13455.
10-Formyltetrahydrofolate <=> Tetrahydrofolate. 10-Formyltetrahydrofolate + 5'-Phosphoribosylglycinamide <=> Tetrahydrofolate + 5'-Phosphoribosyl-N-formylglycinamide (R04325, EC 2.1.2.2). Catalysed by phosphoribosylglycinamide formyltransferase 1: A8713_19240.
10-Formyltetrahydrofolate <=> Tetrahydrofolate. 10-Formyltetrahydrofolate + 1-(5'-Phosphoribosyl)-5-amino-4-imidazolecarboxamide <=> Tetrahydrofolate + 1-(5'-Phosphoribosyl)-5-formamido-4-imidazolecarboxamide (R04560, EC 2.1.2.3). Catalysed by phosphoribosylaminoimidazolecarboxamide formyltransferase / IMP cyclohydrolase: A8713_19245.
L-Homocysteine => L-Methionine. S-Methyl-L-methionine + L-Homocysteine <=> 2 L-Methionine (R11063, EC 2.1.1.10). Catalysed by homocysteine S-methyltransferase: A8713_25505.

Other genes on the map
A8713_04565: glycine dehydrogenase (aminomethyl-transferring) [K00281; EC 1.4.4.2]
A8713_08335: dihydrolipoyl dehydrogenase [K00382; EC 1.8.1.4]
A8713_22140: glycine cleavage system protein H [K02437]
A8713_30475: dihydrolipoyl dehydrogenase [K00382; EC 1.8.1.4]

Compounds on the reference map, across all species
ATP; S-Adenosyl-L-methionine; S-Adenosyl-L-homocysteine; Glycine; L-Serine; L-Methionine; L-Cysteine; Tetrahydrofolate; Choline; 5,10-Methylenetetrahydrofolate; L-Homocysteine; Adenosine; Sarcosine; 10-Formyltetrahydrofolate; dTMP; dUMP; Dihydrofolate; 5-Methyltetrahydrofolate; 5,10-Methenyltetrahydrofolate; Folate; Betaine aldehyde; 5-Formiminotetrahydrofolate; Betaine; N,N-Dimethylglycine; L-Cystathionine; Folinic acid

The pathway described above: One carbon pool by folate - Streptomyces sp. SAT1
KEGG pathway strt00670
Class: Metabolism > Metabolism of cofactors and vitamins

Modules complete in this genome
Methionine degradation (M00035)
Cysteine biosynthesis, homocysteine + serine => cysteine (M00338)
Glycine cleavage system (M00621)

Related pathways
Glycine, serine and threonine metabolism; Cysteine and methionine metabolism; Folate biosynthesis
